2015_09_22_model (marichards/methanococcus): Coenzyme F430 Biosynthesis
Organism: an organism or community that the file does not name
5 reactions.

- 2 H2O + 2 ATP + 2 L-Glutamine + Precorrin 2 + Ni2+ <=> 4 H+ + 2 Phosphate + 2 ADP + 2 L-Glutamate + coenzyme F390 precursor 1 in the cytosol. coenzyme F430 precursor synthase 1 (aminase), no gene assigned.
- 2 H+ + NADH + coenzyme F390 precursor 1 <=> NAD + Dihydrocorphinate[c0] in the cytosol. coenzyme F430 precursor synthase 2 (reduction), no gene assigned.
- H+ + NADH + Dihydrocorphinate[c0] <=> NAD + Tetrahydrocorphinate[c0] in the cytosol. coenzyme F430 precursor synthase 3 (reduction), no gene assigned.
- Tetrahydrocorphinate[c0] <=> 15,17-seco-F430-17-acid in the cytosol. coenzyme F430 precursor synthase 4 (cyclization), no gene assigned.
- H+ + 15,17-seco-F430-17-acid <=> H2O + Factor F430 in the cytosol. coenzyme F430 precursor synthase 5 (cyclization), no gene assigned.